Starch and sucrose metabolism in Echinicola vietnamensis (strain DSM 17526 / LMG 23754 / KMM 6221)
Subsystem of Path2Models BMID000000142175, a genome-scale metabolic model of Echinicola vietnamensis (strain DSM 17526 / LMG 23754 / KMM 6221). It holds 19 reactions and 30 genes.
The model assigns no subsystems; reactions are grouped by the KEGG pathway of their KEGG reaction, so a group may be only a fragment of its pathway. Arrows are two-way because the pipeline did not curate directions.

- beta-D-fructofuranose 6-phosphate(2-) <=> alpha-D-glucose 6-phosphate(2-) in the intracellular. alpha-D-Glucose 6-phosphate ketol-isomerase (EC 5.3.1.9), encoded by Echvi_4036.
- H(+) + alpha-D-glucose 6-phosphate(2-) + ADP <=> ATP + alpha-D-glucose in the intracellular. ATP:alpha-D-glucose 6-phosphotransferase (EC 2.7.1.1, 2.7.1.2), encoded by Echvi_3311 or Echvi_3420 or Echvi_3894 or Echvi_3910 or Echvi_3983 or Echvi_1909.
- sucrose + H2O <=> beta-D-fructofuranose + alpha-D-glucose in the intracellular. sucrose alpha-glucohydrolase (EC 3.2.1.20, 3.2.1.21, 3.2.1.22, 3.2.1.26, 3.2.1.48), encoded by Echvi_2842.
- H2O + D-glucoside <=> a primary alcohol + alpha-D-glucose in the intracellular. D-Glucoside glucohydrolase (EC 3.2.1.21), encoded by Echvi_0398 or Echvi_2412 or Echvi_2491 or Echvi_2675.
- maltose + H2O <=> 2 alpha-D-glucose in the intracellular. maltose glucohydrolase (EC 3.2.1.20), encoded by Echvi_2842.
- H2O + alpha-D-glucose 6-phosphate(2-) <=> phosphate + alpha-D-glucose in the intracellular. alpha-D-Glucose 6-phosphate phosphohydrolase (EC 3.1.3.9), encoded by Echvi_1909 or Echvi_3311 or Echvi_3420 or Echvi_3894 or Echvi_3910 or Echvi_3983.
- H(+) + ADP + beta-D-fructofuranose 6-phosphate(2-) <=> beta-D-fructofuranose + ATP in the intracellular. ATP:D-fructose 6-phosphotransferase (EC 2.7.1.1, 2.7.1.4), encoded by Echvi_2804.
- H(+) + UDP + alpha,alpha-trehalose 6-phosphate(2-) <=> alpha-D-glucose 6-phosphate(2-) + UDP-D-glucose(2-) in the intracellular. UDPglucose:D-glucose-6-phosphate 1-alpha-D-glucosyltransferase (EC 2.4.1.15), encoded by Echvi_2021.
- H2O + UDP-D-glucose(2-) + 2 NAD(+) <=> 3 H(+) + 2 NADH(2-) + UDP-alpha-D-glucuronate(3-) in the intracellular. UDP-glucose:NAD+ 6-oxidoreductase (EC 1.1.1.22), encoded by Echvi_3786 or Echvi_4404 or Echvi_4410.
- UDP-alpha-D-galacturonate <=> UDP-alpha-D-glucuronate(3-) in the intracellular. UDP-glucuronate 4-epimerase (EC 5.1.3.6), encoded by Echvi_2328 or Echvi_3804.
- H2O + a pectin <=> methanol + Pectate in the intracellular. Pectin pectylhydrolase (EC 3.1.1.11), encoded by Echvi_3077 or Echvi_3082 or Echvi_3087.
- H2O + alpha,alpha-trehalose 6-phosphate(2-) <=> alpha,alpha-trehalose + phosphate in the intracellular. Trehalose-6-phosphate phosphohydrolase (EC 3.1.3.12), encoded by Echvi_2021.
- maltose <=> D-glucopyranose + linear maltodextrin in the intracellular. 1,4-alpha-D-Glucan:1,4-alpha-D-glucan 4-alpha-D-glycosyltransferase (EC 2.4.1.25), encoded by Echvi_2842.
- linear maltodextrin + ADP <=> ADP-D-glucose + linear maltodextrin in the intracellular. ADP-glucose:1,4-alpha-D-glucan 4-alpha-D-glucosyltransferase (EC 2.4.1.21), encoded by Echvi_1526.
- H2O + Cellulose <=> beta-D-glucose + Cellulose in the intracellular. 1,4-beta-D-Glucan glucohydrolase (EC 3.2.1.21), encoded by Echvi_0398 or Echvi_2412 or Echvi_2491 or Echvi_2675.
- H2O + cellobiose <=> 2 beta-D-glucose in the intracellular. cellobiose glucohydrolase (EC 3.2.1.21), encoded by Echvi_0398 or Echvi_2412 or Echvi_2491 or Echvi_2675.
- H2O + Cellulose <=> cellobiose + Cellulose in the intracellular. 1,4-(1,3;1,4)-beta-D-Glucan 4-glucanohydrolase (EC 3.2.1.4, 3.2.1.91), encoded by Echvi_1163 or Echvi_1632 or Echvi_3748 or Echvi_4652.
- H2O + 1,4-beta-D-Xylan <=> D-xylose + 1,4-beta-D-Xylan in the intracellular. D-xylose xylohydrolase (EC 3.2.1.37), encoded by Echvi_2673.
- H2O + Levan <=> Levan in the intracellular. 2,6-beta-D-Fructan fructanohydrolase (EC 3.2.1.65), encoded by Echvi_2806 or Echvi_2807.